One subsystem of Gut microbiome atlas model msp_1311, a genome-scale metabolic model of Methanosphaera stadtmanae (metagenomic species pangenome msp_1311): 13 reactions.
The model file names no subsystems; reactions are grouped by the subsystem or pathway that their identifiers have in BiGG, VMH, KEGG or MetaCyc, so a group may be only a fragment of its pathway.

1. rxn00735, EC 1.1.1.85
   NADH + CO2 + 2-Oxobutyrate <=> NAD + D-erythro-3-Methylmalate  (cytosol)

2. rxn02751
   H2O + Citraconate <=> D-erythro-3-Methylmalate  (cytosol)

3. 3-Carboxy-3-hydroxy-4-methylpentanoate 3-methyl-2-oxobutanoate-lyase, EC 2.3.3.13, 4.1.3.12
   H2O + Acetyl-CoA + 3-Methyl-2-oxobutanoate => CoA + H+ + 2-Isopropylmalate  (cytosol)

4. 2-Isopropylmalate hydro-lyase, EC 4.2.1.33
   2-Isopropylmalate <=> H2O + 2-Isopropylmaleate  (cytosol)

5. 3-Isopropylmalate hydro-lyase, EC 4.2.1.33
   3-Isopropylmalate <=> H2O + 2-Isopropylmaleate  (cytosol)

6. 3-Isopropylmalate:NAD+ oxidoreductase, EC 1.1.1.85
   NAD + 3-Isopropylmalate <=> NADH + H+ + 2-isopropyl-3-oxosuccinate  (cytosol)

7. (R)-2,3-Dihydroxy-3-methylbutanoate:NADP+ oxidoreductase, EC 1.1.1.86
   NADPH + H+ + 2-Oxo-3-hydroxyisovalerate => NADP + 2,3-Dihydroxy-isovalerate  (cytosol)

8. rxn05109, EC 2.3.3.-, 2.3.1.182
   H2O + Pyruvate + Acetyl-CoA => CoA + H+ + D-Citramalate  (cytosol)

9. (R)-2-Methylmalate hydro-lyase, EC 4.2.1.35
   D-Citramalate <=> H2O + Citraconate  (cytosol)

10. 2-aceto-2-hydroxybutanoate synthase, EC 4.1.3.18
   Pyruvate + H+ + 2-Oxobutyrate => CO2 + 2-Aceto-2-hydroxybutanoate  (cytosol)

11. (S)-2-Aceto-2-hydroxybutanoate:NADP+ oxidoreductase (isomerizing), EC 1.1.1.86, 5.4.99.3
   2-Aceto-2-hydroxybutanoate <=> (R)-3-Hydroxy-3-methyl-2-oxopentanoate  (cytosol)

12. (R)-2,3-Dihydroxy-3-methylpentanoate:NADP+ oxidoreductase, EC 1.1.1.86
   NADPH + H+ + (R)-3-Hydroxy-3-methyl-2-oxopentanoate => NADP + 2,3-Dihydroxy-3-methylvalerate  (cytosol)

13. (R)-2,3-Dihydroxy-3-methylpentanoate hydro-lyase, EC 4.2.1.9
   2,3-Dihydroxy-3-methylvalerate => H2O + 3MOP  (cytosol)

Subsystem: Valine, leucine and isoleucine biosynthesis